Metabolic pathways - Phodopus roborovskii (desert hamster) (part 3 of 15)
KEGG pathway prob01100
Organism: Phodopus roborovskii (desert hamster) (Eukaryotes > Animals > Mammals > Rodents)
Derived from the reference map by orthology, which does not show that the pathway is active here.

Leucine degradation, leucine => acetoacetate + acetyl-CoA (module M00036, complete in this genome)
(6) 3-Methylcrotonyl-CoA <=> 3-Methylglutaconyl-CoA. ATP + 3-Methylcrotonyl-CoA + HCO3- <=> ADP + Orthophosphate + 3-Methylglutaconyl-CoA (R04138, EC 6.4.1.4). Catalysed by 3-methylcrotonyl-CoA carboxylase alpha subunit: Mccc1 (127223319); 3-methylcrotonyl-CoA carboxylase beta subunit: Mccc2 (127220953).
(7) 3-Methylglutaconyl-CoA <=> (S)-3-Hydroxy-3-methylglutaryl-CoA. (S)-3-Hydroxy-3-methylglutaryl-CoA <=> 3-Methylglutaconyl-CoA + H2O (R02085, EC 4.2.1.18). Catalysed by methylglutaconyl-CoA hydratase: Auh (127229233).
(8) (S)-3-Hydroxy-3-methylglutaryl-CoA <=> Acetoacetate. (S)-3-Hydroxy-3-methylglutaryl-CoA <=> Acetyl-CoA + Acetoacetate (R01360, EC 4.1.3.4). Catalysed by hydroxymethylglutaryl-CoA lyase: Hmgcl (127213283), Hmgcll1 (127231990).

Gluconeogenesis, oxaloacetate => fructose-6P (module M00003, complete in this genome)
(1) Oxaloacetate <=> Phosphoenolpyruvate. GTP + Oxaloacetate <=> GDP + Phosphoenolpyruvate + CO2 (R00431, EC 4.1.1.32). Catalysed by phosphoenolpyruvate carboxykinase (GTP): Pck1 (127222798), Pck2 (127230385). Alternatively: ITP + Oxaloacetate <=> IDP + Phosphoenolpyruvate + CO2 (R00726, EC 4.1.1.32). Catalysed by phosphoenolpyruvate carboxykinase (GTP): Pck1, Pck2.
(2) Phosphoenolpyruvate <=> 2-Phospho-D-glycerate. Reaction R00658 (Eno2, Eno1, 127217647, Eno3, 127219170, 127222855, 127230139, Eno4), as in step 9 of module M00001.
(3) 2-Phospho-D-glycerate <=> 3-Phospho-D-glycerate. Reaction R01518 (Pgam1, Pgam2, 127237556, 127238064, Bpgm), as in step 8 of module M00001.
(4) 3-Phospho-D-glycerate <=> 3-Phospho-D-glyceroyl phosphate. Reaction R01512 (Pgk1, Pgk2, 127238534), as in step 7 of module M00001.
(5) 3-Phospho-D-glyceroyl phosphate <=> D-Glyceraldehyde 3-phosphate. Reaction R01061 (Gapdh, 127216177, 127220683, 127221260, 127223390, 127226837, 127227226, 127229399, 127230583, 127232928, 127235653, Gapdhs), as in step 6 of module M00001.
(6) D-Glyceraldehyde 3-phosphate <=> Glycerone phosphate. Reaction R01015 (Tpi1), as in step 5 of module M00001.
(7) Glycerone phosphate + D-Glyceraldehyde 3-phosphate <=> D-Fructose 1,6-bisphosphate. Reaction R01068 (Aldoc, Aldob, 127225714, Aldoa, 127230600), as in step 4 of module M00001.
(8) D-Fructose 1,6-bisphosphate <=> D-Fructose 6-phosphate. D-Fructose 1,6-bisphosphate + H2O <=> D-Fructose 6-phosphate + Orthophosphate (R00762, EC 3.1.3.11). Catalysed by fructose-1,6-bisphosphatase I: Fbp2 (127229132), Fbp1 (127229133).

Glucuronate pathway (uronate pathway) (module M00014, complete in this genome)
(1) UDP-glucose <=> UDP-glucuronate. UDP-glucose + H2O + 2 NAD+ <=> UDP-glucuronate + 2 NADH + 2 H+ (R00286, EC 1.1.1.22). Catalysed by UDPglucose 6-dehydrogenase: Ugdh (127232119).
(2) UDP-glucuronate <=> beta-D-Glucuronoside. UDP-glucuronate + ROH <=> UDP + beta-D-Glucuronoside (R01383, EC 2.4.1.17). Catalysed by glucuronosyltransferase: 127226587, 127226588, 127226589, 127226666, 127232295, 127232296, 127232297, 127232298, 127232302, 127232303.
(3) beta-D-Glucuronoside <=> D-Glucuronate. H2O + beta-D-Glucuronoside <=> D-Glucuronate + Alcohol (R01478, EC 3.2.1.31). Catalysed by beta-glucuronidase: Gusb (127236907); klotho: Kl (127237185).
(4) D-Glucuronate <=> L-Gulonate. L-Gulonate + NADP+ <=> D-Glucuronate + NADPH + H+ (R01481, EC 1.1.1.2). Catalysed by alcohol dehydrogenase (NADP+): Akr1a1 (127225219).
(5) L-Gulonate <=> 3-Dehydro-L-gulonate. L-Gulonate + NAD+ <=> 3-Dehydro-L-gulonate + NADH + H+ (R02640, EC 1.1.1.45). Catalysed by L-gulonate 3-dehydrogenase: Cryl1 (127230338).
(6) 3-Dehydro-L-gulonate <=> L-Xylulose. 3-Dehydro-L-gulonate <=> L-Xylulose + CO2 (R01905, EC 4.1.1.34). Catalysed by dehydro-L-gulonate decarboxylase: Bkgd (127232613).
(7) L-Xylulose <=> Xylitol. Xylitol + NADP+ <=> L-Xylulose + NADPH + H+ (R01904, EC 1.1.1.10). Catalysed by L-xylulose reductase: Dcxr (127220467).
(8) Xylitol <=> D-Xylulose. Xylitol + NAD+ <=> D-Xylulose + NADH + H+ (R01896, EC 1.1.1.14). Catalysed by L-iditol 2-dehydrogenase: Sord (127221543).
(9) D-Xylulose <=> D-Xylulose 5-phosphate. ATP + D-Xylulose <=> ADP + D-Xylulose 5-phosphate (R01639, EC 2.7.1.17). Catalysed by xylulokinase: Xylb (127235124).

N-glycan biosynthesis, complex type (module M00075, complete in this genome)
(1) (GlcNAc)3 (Man)5 (Asn)1 <=> (GlcNAc)3 (Man)3 (Asn)1. G00013 + 2 H2O <=> G00014 + 2 alpha-D-Mannose (R05984, EC 3.2.1.114). Catalysed by alpha-mannosidase II: Man2a1 (127226754), Man2a2 (127238075).
(2) (GlcNAc)3 (Man)3 (Asn)1 <=> (GlcNAc)4 (Man)3 (Asn)1. UDP-N-acetyl-D-glucosamine + G00014 <=> UDP + G00015 (R05985, EC 2.4.1.143). Catalysed by alpha-1,6-mannosyl-glycoprotein beta-1,2-N-acetylglucosaminyltransferase: Mgat2 (127230637).
(3) (GlcNAc)4 (Man)3 (Asn)1 <=> (GlcNAc)5 (Man)3 (Asn)1. UDP-N-acetyl-D-glucosamine + G00015 <=> UDP + G00019 (R05986, EC 2.4.1.144). Catalysed by beta-1,4-mannosyl-glycoprotein beta-1,4-N-acetylglucosaminyltransferase: Mgat3 (127225810).
(4) From the product of step 2: (GlcNAc)4 (Man)3 (Asn)1 <=> (GlcNAc)5 (Man)3 (Asn)1. UDP-N-acetyl-D-glucosamine + G00015 <=> UDP + G00020 (R05987, EC 2.4.1.145). Catalysed by alpha-1,3-mannosylglycoprotein beta-1,4-N-acetylglucosaminyltransferase A/B: Mgat4b (127219336), Mgat4d (127229862), Mgat4a (127236757).
(5) (GlcNAc)5 (Man)3 (Asn)1 <=> (GlcNAc)6 (Man)3 (Asn)1. UDP-N-acetyl-D-glucosamine + G00020 <=> UDP + G00021 (R05991, EC 2.4.1.155). Catalysed by alpha-1,3(6)-mannosylglycoprotein beta-1,6-N-acetyl-glucosaminyltransferase: Mgat5 (127236329); mannosyl alpha-1,6-glycoprotein beta-1,6-N-acetyl-glucosaminyltransferase, isozyme B: Mgat5b (127219627).
(6) (GlcNAc)6 (Man)3 (Asn)1 <=> (GlcNAc)7 (Man)3 (Asn)1. UDP-N-acetyl-D-glucosamine + G00021 <=> UDP + G00022 (R05992, EC 2.4.1.201). Catalysed by alpha-1,3-mannosylglycoprotein beta-1,4-N-acetylglucosaminyltransferase C: Mgat4c (127237987).
(7) From the product of step 2: (GlcNAc)4 (Man)3 (Asn)1 <=> Core fucose. GDP-L-fucose + G00015 <=> GDP + Core fucose (R05988, EC 2.4.1.68). Catalysed by glycoprotein 6-alpha-L-fucosyltransferase: Fut8 (127230722).
(8) Core fucose <=> (Gal)2 (GlcNAc)4 (LFuc)1 (Man)3 (Asn)1. 2 UDP-D-galactose + Core fucose <=> 2 UDP + G00017 (R05989, EC 2.4.1.38). Catalysed by beta-1,4-galactosyltransferase 1: B4galt1 (127224511); beta-1,4-galactosyltransferase 2: B4galt2 (127225239); beta-1,4-galactosyltransferase 3: B4galt3 (127223572).
(9) (Gal)2 (GlcNAc)4 (LFuc)1 (Man)3 (Asn)1 <=> DS 3. 2 CMP-N-acetylneuraminate + G00017 <=> 2 CMP + DS 3 (R05990, EC 2.4.3.1). Catalysed by beta-galactoside alpha-2,6-sialyltransferase (sialyltransferase 1): St6gal1 (127227008).

Adenine ribonucleotide degradation, AMP => Urate (module M00958, complete in this genome)
(1) AMP <=> IMP. AMP + H2O <=> IMP + Ammonia (R00181, EC 3.5.4.6). Catalysed by AMP deaminase: Ampd2 (127216865), 127219691, Ampd3 (127228195), Ampd1 (127232821).
(2) IMP <=> Inosine. IMP + H2O <=> Inosine + Orthophosphate (R01126, EC 3.1.3.5). Catalysed by 5'-nucleotidase: Nt5c (127219112), Nt5m (127219216), Nt5c1b (127220008), 127221040, Nt5c1a (127225310), Nt5c2 (127233507); 5'-nucleotidase: Nt5e (127238830).
(3) From the substrate of step 1: AMP <=> Adenosine. AMP + H2O <=> Adenosine + Orthophosphate (R00183, EC 3.1.3.5). Catalysed by 5'-nucleotidase: Nt5c, Nt5m, Nt5c1b, 127221040, Nt5c1a, Nt5c2; 5'-nucleotidase: Nt5e.
(4) Adenosine <=> Inosine. Adenosine + H2O <=> Inosine + Ammonia (R01560, EC 3.5.4.4). Catalysed by adenosine deaminase: Ada (127223937); purine-nucleoside/S-methyl-5'-thioadenosine phosphorylase / adenosine deaminase: Lacc1.
(5) Inosine <=> Hypoxanthine. Inosine + Orthophosphate <=> Hypoxanthine + alpha-D-Ribose 1-phosphate (R01863, EC 2.4.2.1). Catalysed by purine-nucleoside phosphorylase: Pnp (127216191); purine-nucleoside/S-methyl-5'-thioadenosine phosphorylase / adenosine deaminase: Lacc1.
(6) Hypoxanthine <=> Xanthine. Hypoxanthine + NAD+ + H2O <=> Xanthine + NADH + H+ (R01768, EC 1.17.1.4). Catalysed by xanthine dehydrogenase/oxidase: Xdh (127220117). Alternatively: Hypoxanthine + Oxygen + H2O <=> Xanthine + Hydrogen peroxide (R01769, EC 1.17.3.2). Catalysed by xanthine dehydrogenase/oxidase: Xdh.
(7) Xanthine <=> Urate. Xanthine + NAD+ + H2O <=> Urate + NADH + H+ (R02103, EC 1.17.1.4). Catalysed by xanthine dehydrogenase/oxidase: Xdh. Alternatively: Xanthine + H2O + Oxygen <=> Urate + Hydrogen peroxide (R02107, EC 1.17.3.2). Catalysed by xanthine dehydrogenase/oxidase: Xdh.

Deoxyribonucleotide biosynthesis, ADP/GDP/CDP/UDP => dATP/dGTP/dCTP/dUTP (module M00053, complete in this genome)
(1) ADP <=> dADP. dADP + Thioredoxin disulfide + H2O <=> Thioredoxin + ADP (R02017, EC 1.17.4.1). Catalysed by ribonucleoside-diphosphate reductase subunit M1: Rrm1 (127228015); ribonucleoside-diphosphate reductase subunit M2: Rrm2b (127235430), Rrm2 (127237583).
(2) dADP <=> dATP. ATP + dADP <=> ADP + dATP (R01137, EC 2.7.4.6). Catalysed by nucleoside-diphosphate kinase: Nme4 (127219481), Nme3 (127219532), Nme7 (127223510), Nme1 (127232040), Nme6 (127236169), 127236364; adenylate/nucleoside-diphosphate kinase: Ak9 (127215166).
(3) New starting compound: GDP <=> dGDP. dGDP + Thioredoxin disulfide + H2O <=> GDP + Thioredoxin (R02019, EC 1.17.4.1). Catalysed by ribonucleoside-diphosphate reductase subunit M1: Rrm1; ribonucleoside-diphosphate reductase subunit M2: Rrm2b, Rrm2.
(4) dGDP <=> dGTP. ATP + dGDP <=> ADP + dGTP (R01857, EC 2.7.4.6). Catalysed by nucleoside-diphosphate kinase: Nme4, Nme3, Nme7, Nme1, Nme6, 127236364; adenylate/nucleoside-diphosphate kinase: Ak9.
(5) New starting compound: CDP <=> dCDP. dCDP + Thioredoxin disulfide + H2O <=> Thioredoxin + CDP (R02024, EC 1.17.4.1). Catalysed by ribonucleoside-diphosphate reductase subunit M1: Rrm1; ribonucleoside-diphosphate reductase subunit M2: Rrm2b, Rrm2.
(6) dCDP <=> dCTP. ATP + dCDP <=> ADP + dCTP (R02326, EC 2.7.4.6). Catalysed by nucleoside-diphosphate kinase: Nme4, Nme3, Nme7, Nme1, Nme6, 127236364; adenylate/nucleoside-diphosphate kinase: Ak9.
(7) New starting compound: UDP <=> dUDP. dUDP + Thioredoxin disulfide + H2O <=> Thioredoxin + UDP (R02018, EC 1.17.4.1). Catalysed by ribonucleoside-diphosphate reductase subunit M1: Rrm1; ribonucleoside-diphosphate reductase subunit M2: Rrm2b, Rrm2.
(8) dUDP <=> dUTP. ATP + dUDP <=> ADP + dUTP (R02331, EC 2.7.4.6). Catalysed by nucleoside-diphosphate kinase: Nme4, Nme3, Nme7, Nme1, Nme6, 127236364; adenylate/nucleoside-diphosphate kinase: Ak9.

Heparan sulfate degradation (module M00078, complete in this genome)
(1) Heparan sulfate <=> (GlcA)2 (GlcN)1 (GlcNAc)1 (LIdoA)1 (S)4. Heparan sulfate + H2O <=> Heparan sulfate + G13034 (R07811, EC 3.2.1.166, 3.2.1.-). Catalysed by heparanase: Hpse (127232247); heparanase 2: Hpse2 (127233428).
(2) (GlcA)2 (GlcN)1 (GlcNAc)1 (LIdoA)1 (S)4 <=> (GlcA)2 (GlcN)1 (GlcNAc)1 (LIdoA)1 (S)3. G13034 + H2O <=> G13035 + Sulfate (R07812, EC 3.1.6.13). Catalysed by iduronate 2-sulfatase: Ids (127217646).
(3) (GlcA)2 (GlcN)1 (GlcNAc)1 (LIdoA)1 (S)3 <=> (GlcA)2 (GlcN)1 (GlcNAc)1 (S)3. G13035 + H2O <=> G13036 + L-Iduronic acid (R07813, EC 3.2.1.76). Catalysed by L-iduronidase: Idua (127232084).
(4) (GlcA)2 (GlcN)1 (GlcNAc)1 (S)3 <=> (GlcA)2 (GlcN)1 (GlcNAc)1 (S)2. G13036 + H2O <=> G13037 + Sulfate (R07814, EC 3.10.1.1). Catalysed by N-sulfoglucosamine sulfohydrolase: Sgsh (127220006).
(5) (GlcA)2 (GlcN)1 (GlcNAc)1 (S)2 <=> (GlcA)2 (GlcNAc)2 (S)2. Acetyl-CoA + G13037 <=> CoA + G13038 (R07815, EC 2.3.1.78). Catalysed by heparan-alpha-glucosaminide N-acetyltransferase: Hgsnat (127220364).
(6) (GlcA)2 (GlcNAc)2 (S)2 <=> (GlcA)2 (GlcNAc)1 (S)2. G13038 + H2O <=> G13039 + N-Acetyl-D-glucosamine (R07816, EC 3.2.1.50). Catalysed by alpha-N-acetylglucosaminidase: Naglu (127216461).
(7) (GlcA)2 (GlcNAc)1 (S)2 <=> (GlcA)2 (GlcNAc)1 (S)1. Reaction R07817. No gene is listed for this step.
(8) (GlcA)2 (GlcNAc)1 (S)1 <=> (GlcA)1 (GlcNAc)1 (S)1. G13040 + H2O <=> G09660 + D-Glucuronate (R07818, EC 3.2.1.31). Catalysed by beta-glucuronidase: Gusb.
(9) (GlcA)1 (GlcNAc)1 (S)1 <=> (GlcA)1 (GlcNAc)1. G09660 + H2O <=> G02632 + Sulfate (R07819, EC 3.1.6.14). Catalysed by N-acetylglucosamine-6-sulfatase: Gns (127215706).

beta-Oxidation, peroxisome, VLCFA (module M00861, complete in this genome)
(1) (6Z,9Z,12Z,15Z,18Z,21Z)-Tetracosahexaenoyl-CoA => (2E,6Z,9Z,12Z,15Z,18Z,21Z)-Tetracosaheptaenoyl-CoA. (6Z,9Z,12Z,15Z,18Z,21Z)-Tetracosahexaenoyl-CoA + Oxygen <=> (2E,6Z,9Z,12Z,15Z,18Z,21Z)-Tetracosaheptaenoyl-CoA + Hydrogen peroxide (R07934, EC 1.3.3.6). Catalysed by acyl-CoA oxidase: Acox1, Acox3.
(2) (2E,6Z,9Z,12Z,15Z,18Z,21Z)-Tetracosaheptaenoyl-CoA => (3R,6Z,9Z,12Z,15Z,18Z,21Z)-3-Hydroxytetracosahexaenoyl-CoA. (3R,6Z,9Z,12Z,15Z,18Z,21Z)-3-Hydroxytetracosahexaenoyl-CoA <=> (2E,6Z,9Z,12Z,15Z,18Z,21Z)-Tetracosaheptaenoyl-CoA + H2O (R07935, EC 4.2.1.119). Catalysed by (3R)-3-hydroxyacyl-CoA dehydrogenase / 3a,7a,12a-trihydroxy-5b-cholest-24-enoyl-CoA hydratase / enoyl-CoA hydratase 2: Hsd17b4 (127234029).
(3) (3R,6Z,9Z,12Z,15Z,18Z,21Z)-3-Hydroxytetracosahexaenoyl-CoA => (6Z,9Z,12Z,15Z,18Z,21Z)-3-Oxotetracosahexaenoyl-CoA. (3R,6Z,9Z,12Z,15Z,18Z,21Z)-3-Hydroxytetracosahexaenoyl-CoA + NAD+ <=> (6Z,9Z,12Z,15Z,18Z,21Z)-3-Oxotetracosahexaenoyl-CoA + NADH + H+ (R07936, EC 1.1.1.-). Catalysed by (3R)-3-hydroxyacyl-CoA dehydrogenase / 3a,7a,12a-trihydroxy-5b-cholest-24-enoyl-CoA hydratase / enoyl-CoA hydratase 2: Hsd17b4.
(4) (6Z,9Z,12Z,15Z,18Z,21Z)-3-Oxotetracosahexaenoyl-CoA => (4Z,7Z,10Z,13Z,16Z,19Z)-Docosahexaenoyl-CoA. (4Z,7Z,10Z,13Z,16Z,19Z)-Docosahexaenoyl-CoA + Acetyl-CoA <=> CoA + (6Z,9Z,12Z,15Z,18Z,21Z)-3-Oxotetracosahexaenoyl-CoA (R07937, EC 2.3.1.16, 2.3.1.176). Catalysed by acetyl-CoA acyltransferase 1: 127235072, 127235114; sterol carrier protein 2: Scp2 (127225126).
(5) New starting compound: (6Z,9Z,12Z,15Z,18Z)-Tetracosapentaenoyl-CoA => (2E,6Z,9Z,12Z,15Z,18Z)-Tetracosahexaenoyl-CoA. (6Z,9Z,12Z,15Z,18Z)-Tetracosapentaenoyl-CoA + Oxygen <=> (2E,6Z,9Z,12Z,15Z,18Z)-Tetracosahexaenoyl-CoA + Hydrogen peroxide (R07950, EC 1.3.3.6). Catalysed by acyl-CoA oxidase: Acox1, Acox3.
(6) (2E,6Z,9Z,12Z,15Z,18Z)-Tetracosahexaenoyl-CoA => (3R,6Z,9Z,12Z,15Z,18Z)-3-Hydroxytetracosapentaenoyl-CoA. (3R,6Z,9Z,12Z,15Z,18Z)-3-Hydroxytetracosapentaenoyl-CoA <=> (2E,6Z,9Z,12Z,15Z,18Z)-Tetracosahexaenoyl-CoA + H2O (R07951, EC 4.2.1.119). Catalysed by (3R)-3-hydroxyacyl-CoA dehydrogenase / 3a,7a,12a-trihydroxy-5b-cholest-24-enoyl-CoA hydratase / enoyl-CoA hydratase 2: Hsd17b4.
(7) (3R,6Z,9Z,12Z,15Z,18Z)-3-Hydroxytetracosapentaenoyl-CoA => (6Z,9Z,12Z,15Z,18Z)-3-Oxotetracosapentaenoyl-CoA. (3R,6Z,9Z,12Z,15Z,18Z)-3-Hydroxytetracosapentaenoyl-CoA + NAD+ <=> (6Z,9Z,12Z,15Z,18Z)-3-Oxotetracosapentaenoyl-CoA + NADH + H+ (R07952, EC 1.1.1.-). Catalysed by (3R)-3-hydroxyacyl-CoA dehydrogenase / 3a,7a,12a-trihydroxy-5b-cholest-24-enoyl-CoA hydratase / enoyl-CoA hydratase 2: Hsd17b4.
(8) (6Z,9Z,12Z,15Z,18Z)-3-Oxotetracosapentaenoyl-CoA => (4Z,7Z,10Z,13Z,16Z)-Docosapentaenoyl-CoA. (4Z,7Z,10Z,13Z,16Z)-Docosapentaenoyl-CoA + Acetyl-CoA <=> CoA + (6Z,9Z,12Z,15Z,18Z)-3-Oxotetracosapentaenoyl-CoA (R07953, EC 2.3.1.16, 2.3.1.176). Catalysed by acetyl-CoA acyltransferase 1: 127235072, 127235114; sterol carrier protein 2: Scp2.

Heme biosynthesis, animals and fungi, glycine => heme (module M00868, complete in this genome)
(1) Glycine <=> 5-Aminolevulinate. Succinyl-CoA + Glycine <=> 5-Aminolevulinate + CoA + CO2 (R00830, EC 2.3.1.37). Catalysed by 5-aminolevulinate synthase: Alas2 (127217949), Alas1 (127237368).
(2) 5-Aminolevulinate <=> Porphobilinogen. 2 5-Aminolevulinate <=> Porphobilinogen + 2 H2O (R00036, EC 4.2.1.24). Catalysed by porphobilinogen synthase: Alad (127224766).
(3) Porphobilinogen <=> Hydroxymethylbilane. 4 Porphobilinogen + H2O <=> Hydroxymethylbilane + 4 Ammonia (R00084, EC 2.5.1.61). Catalysed by hydroxymethylbilane synthase: Hmbs (127231602).
(4) Hydroxymethylbilane <=> Uroporphyrinogen III. Hydroxymethylbilane <=> Uroporphyrinogen III + H2O (R03165, EC 4.2.1.75). Catalysed by uroporphyrinogen-III synthase: Uros (127228464).
(5) Uroporphyrinogen III <=> Coproporphyrinogen III. Uroporphyrinogen III <=> Coproporphyrinogen III + 4 CO2 (R03197, EC 4.1.1.37). Catalysed by uroporphyrinogen decarboxylase: Urod (127225216).
(6) Coproporphyrinogen III <=> Protoporphyrinogen IX. Coproporphyrinogen III + Oxygen <=> Protoporphyrinogen IX + 2 CO2 + 2 H2O (R03220, EC 1.3.3.3). Catalysed by coproporphyrinogen III oxidase: Cpox (127227409).
(7) Protoporphyrinogen IX <=> Protoporphyrin. Protoporphyrinogen IX + 3 Oxygen <=> Protoporphyrin + 3 Hydrogen peroxide (R03222, EC 1.3.3.4). Catalysed by protoporphyrinogen/coproporphyrinogen III oxidase: Ppox (127223570).
(8) Protoporphyrin <=> Heme. Protoporphyrin + Fe2+ <=> Heme + 2 H+ (R00310, EC 4.98.1.1). Catalysed by protoporphyrin/coproporphyrin ferrochelatase: Fech (127234158).

beta-Oxidation, peroxisome, tri/dihydroxycholestanoyl-CoA => choloyl/chenodeoxycholoyl-CoA (module M00862, complete in this genome)
(1) (25S)-3alpha,7alpha,12alpha-Trihydroxy-5beta-cholestan-26-oyl-CoA <=> (24E)-3alpha,7alpha,12alpha-Trihydroxy-5beta-cholest-24-enoyl-CoA. (25S)-3alpha,7alpha,12alpha-Trihydroxy-5beta-cholestan-26-oyl-CoA + Acceptor <=> (24E)-3alpha,7alpha,12alpha-Trihydroxy-5beta-cholest-24-enoyl-CoA + Reduced acceptor (R08735, EC 1.17.99.3). Catalysed by 3alpha,7alpha,12alpha-trihydroxy-5beta-cholestanoyl-CoA 24-hydroxylase: Acox2 (127238208).
(2) (24E)-3alpha,7alpha,12alpha-Trihydroxy-5beta-cholest-24-enoyl-CoA <=> (24R,25R)-3alpha,7alpha,12alpha,24-Tetrahydroxy-5beta-cholestanoyl-CoA. (24R,25R)-3alpha,7alpha,12alpha,24-Tetrahydroxy-5beta-cholestanoyl-CoA <=> (24E)-3alpha,7alpha,12alpha-Trihydroxy-5beta-cholest-24-enoyl-CoA + H2O (R04813, EC 4.2.1.107). Catalysed by (3R)-3-hydroxyacyl-CoA dehydrogenase / 3a,7a,12a-trihydroxy-5b-cholest-24-enoyl-CoA hydratase / enoyl-CoA hydratase 2: Hsd17b4.
(3) (24R,25R)-3alpha,7alpha,12alpha,24-Tetrahydroxy-5beta-cholestanoyl-CoA <=> 3alpha,7alpha,12alpha-Trihydroxy-5beta-24-oxocholestanoyl-CoA. (24R,25R)-3alpha,7alpha,12alpha,24-Tetrahydroxy-5beta-cholestanoyl-CoA + NAD+ <=> 3alpha,7alpha,12alpha-Trihydroxy-5beta-24-oxocholestanoyl-CoA + NADH + H+ (R04812, EC 1.1.1.-). Catalysed by (3R)-3-hydroxyacyl-CoA dehydrogenase / 3a,7a,12a-trihydroxy-5b-cholest-24-enoyl-CoA hydratase / enoyl-CoA hydratase 2: Hsd17b4.
(4) 3alpha,7alpha,12alpha-Trihydroxy-5beta-24-oxocholestanoyl-CoA <=> Choloyl-CoA. Propanoyl-CoA + Choloyl-CoA <=> CoA + 3alpha,7alpha,12alpha-Trihydroxy-5beta-24-oxocholestanoyl-CoA (R03719, EC 2.3.1.176). Catalysed by sterol carrier protein 2: Scp2.
(5) New starting compound: (25S)-3alpha,7alpha-Dihydroxy-5beta-cholestanoyl-CoA <=> (24E)-3alpha,7alpha-Dihydroxy-5beta-cholest-24-enoyl-CoA. (25S)-3alpha,7alpha-Dihydroxy-5beta-cholestanoyl-CoA + Acceptor <=> (24E)-3alpha,7alpha-Dihydroxy-5beta-cholest-24-enoyl-CoA + Reduced acceptor (R08740, EC 1.17.99.3). Catalysed by 3alpha,7alpha,12alpha-trihydroxy-5beta-cholestanoyl-CoA 24-hydroxylase: Acox2.
(6) (24E)-3alpha,7alpha-Dihydroxy-5beta-cholest-24-enoyl-CoA <=> (24R,25R)-3alpha,7alpha,24-Trihydroxy-5beta-cholestanoyl-CoA. (24E)-3alpha,7alpha-Dihydroxy-5beta-cholest-24-enoyl-CoA + H2O <=> (24R,25R)-3alpha,7alpha,24-Trihydroxy-5beta-cholestanoyl-CoA (R04809, EC 4.2.1.107). Catalysed by (3R)-3-hydroxyacyl-CoA dehydrogenase / 3a,7a,12a-trihydroxy-5b-cholest-24-enoyl-CoA hydratase / enoyl-CoA hydratase 2: Hsd17b4.
(7) (24R,25R)-3alpha,7alpha,24-Trihydroxy-5beta-cholestanoyl-CoA <=> 3alpha,7alpha-Dihydroxy-5beta-24-oxocholestanoyl-CoA. (24R,25R)-3alpha,7alpha,24-Trihydroxy-5beta-cholestanoyl-CoA + NAD+ <=> 3alpha,7alpha-Dihydroxy-5beta-24-oxocholestanoyl-CoA + NADH + H+ (R04810, EC 1.1.1.-). Catalysed by (3R)-3-hydroxyacyl-CoA dehydrogenase / 3a,7a,12a-trihydroxy-5b-cholest-24-enoyl-CoA hydratase / enoyl-CoA hydratase 2: Hsd17b4.
(8) 3alpha,7alpha-Dihydroxy-5beta-24-oxocholestanoyl-CoA <=> Chenodeoxycholoyl-CoA. Propanoyl-CoA + Chenodeoxycholoyl-CoA <=> CoA + 3alpha,7alpha-Dihydroxy-5beta-24-oxocholestanoyl-CoA (R04811, EC 2.3.1.176). Catalysed by sterol carrier protein 2: Scp2.

NAD biosynthesis, tryptophan => quinolinate => NAD (module M00912, complete in this genome)
(1) L-Tryptophan <=> L-Formylkynurenine. L-Tryptophan + Oxygen <=> L-Formylkynurenine (R00678, EC 1.13.11.11, 1.13.11.52). Catalysed by tryptophan 2,3-dioxygenase: Tdo2 (127232901); indoleamine 2,3-dioxygenase: Ido1 (127220347), Ido2 (127220354).
(2) L-Formylkynurenine <=> L-Kynurenine. L-Formylkynurenine + H2O <=> Formate + L-Kynurenine (R01959, EC 3.5.1.9). Catalysed by arylformamidase: Afmid (127219874).
(3) L-Kynurenine <=> 3-Hydroxy-L-kynurenine. L-Kynurenine + Oxygen + NADPH + H+ <=> 3-Hydroxy-L-kynurenine + NADP+ + H2O (R01960, EC 1.14.13.9). Catalysed by kynurenine 3-monooxygenase: Kmo (127223656).
(4) 3-Hydroxy-L-kynurenine <=> 3-Hydroxyanthranilate. 3-Hydroxy-L-kynurenine + H2O <=> 3-Hydroxyanthranilate + L-Alanine (R02668, EC 3.7.1.3). Catalysed by kynureninase: Kynu (127222550).
(5) 3-Hydroxyanthranilate <=> 2-Amino-3-carboxymuconate semialdehyde. 3-Hydroxyanthranilate + Oxygen <=> 2-Amino-3-carboxymuconate semialdehyde (R02665, EC 1.13.11.6). Catalysed by 3-hydroxyanthranilate 3,4-dioxygenase: Haao (127214899).
(6) 2-Amino-3-carboxymuconate semialdehyde <=> Quinolinate. Quinolinate + H2O <=> 2-Amino-3-carboxymuconate semialdehyde (R04293). Non-enzymatic.
(7) Quinolinate <=> Nicotinate D-ribonucleotide. Nicotinate D-ribonucleotide + Diphosphate + CO2 <=> Quinolinate + 5-Phospho-alpha-D-ribose 1-diphosphate (R03348, EC 2.4.2.19). Catalysed by nicotinate-nucleotide pyrophosphorylase (carboxylating): Qprt (127228375).
(8) Nicotinate D-ribonucleotide <=> Deamino-NAD+. ATP + Nicotinate D-ribonucleotide <=> Diphosphate + Deamino-NAD+ (R03005, EC 2.7.7.1, 2.7.7.18). Catalysed by nicotinamide mononucleotide adenylyltransferase: Nmnat1 (127213550), Nmnat2 (127223417), Nmnat3 (127238122).
(9) Deamino-NAD+ <=> NAD+. ATP + Deamino-NAD+ + L-Glutamine + H2O <=> AMP + Diphosphate + NAD+ + L-Glutamate (R00257, EC 6.3.5.1). Catalysed by NAD+ synthase (glutamine-hydrolysing): Nadsyn1 (127228588).

C19-Steroid hormone biosynthesis (androgen backdoor pathway), pregnenolone => androsterone => dihydrotestosterone (module M00977, complete in this genome)
(1) Pregnenolone <=> 17alpha-Hydroxypregnenolone. Pregnenolone + [Reduced NADPH---hemoprotein reductase] + Oxygen <=> 17alpha-Hydroxypregnenolone + [Oxidized NADPH---hemoprotein reductase] + H2O (R03783, EC 1.14.14.19). Catalysed by steroid 17alpha-monooxygenase / 17alpha-hydroxyprogesterone deacetylase: 127233418.
(2) 17alpha-Hydroxypregnenolone <=> 17alpha-Hydroxyprogesterone. 17alpha-Hydroxypregnenolone + NAD+ <=> 17alpha-Hydroxyprogesterone + NADH + H+ (R03327, EC 1.1.1.145, 5.3.3.1). Catalysed by 3beta-hydroxy-Delta5-steroid dehydrogenase / steroid Delta-isomerase: 127232674, 127232675.
(3) 17alpha-Hydroxyprogesterone <=> 5alpha-Pregnan-17alpha-ol-3,20-dione. 5alpha-Pregnan-17alpha-ol-3,20-dione + NADP+ <=> 17alpha-Hydroxyprogesterone + NADPH + H+ (R13215, EC 1.3.1.22). Catalysed by 3-oxo-5-alpha-steroid 4-dehydrogenase 1: Srd5a1 (127220713).
(4) 5alpha-Pregnan-17alpha-ol-3,20-dione <=> 5alpha-Pregnane-3alpha,17alpha-diol-20-one. 5alpha-Pregnan-17alpha-ol-3,20-dione + NADH + H+ <=> 5alpha-Pregnane-3alpha,17alpha-diol-20-one + NAD+ (R13216, EC 1.1.1.239). Catalysed by 17beta-estradiol 17-dehydrogenase / all-trans-retinol dehydrogenase (NAD+) / 3alpha(17beta)-hydroxysteroid dehydrogenase (NAD+): Hsd17b6 (127215652).
(5) 5alpha-Pregnane-3alpha,17alpha-diol-20-one <=> Androsterone. 5alpha-Pregnane-3alpha,17alpha-diol-20-one + [Reduced NADPH---hemoprotein reductase] + Oxygen <=> Androsterone + Acetate + [Oxidized NADPH---hemoprotein reductase] + H2O (R13218, EC 1.14.14.32). Catalysed by steroid 17alpha-monooxygenase / 17alpha-hydroxyprogesterone deacetylase: 127233418.
(6) Androsterone <=> Androstan-3alpha,17beta-diol. Androstan-3alpha,17beta-diol + NAD+ <=> Androsterone + NADH + H+ (R13039, EC 1.1.1.51, 1.1.1.-). Catalysed by aldo-keto reductase family 1 member C3: 127229800; hydroxysteroid 17beta dehydrogenase 11: Hsd17b11 (127232184). Alternatively: Androsterone + NADPH + H+ <=> Androstan-3alpha,17beta-diol + NADP+ (R13219, EC 1.1.1.51, 1.1.1.64). Catalysed by aldo-keto reductase family 1 member C3: 127229800; testosterone 17beta-dehydrogenase (NADP+): Hsd17b3 (127229400).
(7) Androstan-3alpha,17beta-diol <=> Dihydrotestosterone. Androstan-3alpha,17beta-diol + NAD+ <=> Dihydrotestosterone + NADH + H+ (R04330, EC 1.1.1.239, 1.1.1.-). Catalysed by 17beta-estradiol 17-dehydrogenase / all-trans-retinol dehydrogenase (NAD+) / 3alpha(17beta)-hydroxysteroid dehydrogenase (NAD+): Hsd17b6; 11-cis-retinol dehydrogenase / 3alpha-hydroxysteroid dehydrogenase: Rdh5 (127215605); retinol dehydrogenase / 3alpha-hydroxysteroid dehydrogenase: Dhrs9 (127222450).

Ubiquinone biosynthesis, eukaryotes, 4-hydroxybenzoate + polyprenyl-PP => ubiquinone (module M00128, complete in this genome)
(1) 4-Hydroxybenzoate + all-trans-Polyprenyl diphosphate <=> 4-Hydroxy-3-polyprenylbenzoate. all-trans-Polyprenyl diphosphate + 4-Hydroxybenzoate <=> 4-Hydroxy-3-polyprenylbenzoate + Diphosphate (R05000, EC 2.5.1.39). Catalysed by 4-hydroxybenzoate polyprenyltransferase: Coq2 (127232121).
(2) 4-Hydroxy-3-polyprenylbenzoate <=> 3,4-Dihydroxy-5-polyprenylbenzoate. 4-Hydroxy-3-polyprenylbenzoate + 2 Reduced [2Fe-2S] ferredoxin + Oxygen + 2 H+ <=> 3,4-Dihydroxy-5-polyprenylbenzoate + 2 Oxidized [2Fe-2S] ferredoxin + H2O (R08770, EC 1.14.15.45). Catalysed by 4-hydroxy-3-polyprenylbenzoate 5-hydroxylase / 2-methoxy-6-polyprenylphenol 4-hydroxylase: Coq6 (127230967).
(3) 3,4-Dihydroxy-5-polyprenylbenzoate <=> 3-Methoxy-4-hydroxy-5-polyprenylbenzoate. 3,4-Dihydroxy-5-polyprenylbenzoate + S-Adenosyl-L-methionine <=> 3-Methoxy-4-hydroxy-5-polyprenylbenzoate + S-Adenosyl-L-homocysteine (R08771, EC 2.1.1.114). Catalysed by polyprenyldihydroxybenzoate methyltransferase / 3-demethylubiquinol 3-O-methyltransferase: Coq3 (127232409).
(4) 3-Methoxy-4-hydroxy-5-polyprenylbenzoate <=> 2-Polyprenyl-6-methoxyphenol. 3-Methoxy-4-hydroxy-5-polyprenylbenzoate <=> 2-Polyprenyl-6-methoxyphenol + CO2 (R08772, EC 4.1.1.130). Catalysed by 4-hydroxy-3-methoxy-5-polyprenylbenzoate decarboxylase: Coq4 (127222695).
(5) 2-Polyprenyl-6-methoxyphenol <=> 2-Methoxy-6-all-trans-polyprenyl-1,4-benzoquinol. 2-Polyprenyl-6-methoxyphenol + 2 Reduced [2Fe-2S] ferredoxin + Oxygen + 2 H+ <=> 2-Methoxy-6-all-trans-polyprenyl-1,4-benzoquinol + 2 Oxidized [2Fe-2S] ferredoxin + H2O (R13426, EC 1.14.15.46). Catalysed by 4-hydroxy-3-polyprenylbenzoate 5-hydroxylase / 2-methoxy-6-polyprenylphenol 4-hydroxylase: Coq6.
(6) 2-Methoxy-6-all-trans-polyprenyl-1,4-benzoquinol <=> 5-Methoxy-2-methyl-3-(all-trans-polyprenyl)benzene-1,4-diol. S-Adenosyl-L-methionine + 2-Methoxy-6-all-trans-polyprenyl-1,4-benzoquinol <=> S-Adenosyl-L-homocysteine + 5-Methoxy-2-methyl-3-(all-trans-polyprenyl)benzene-1,4-diol (R09737, EC 2.1.1.201). Catalysed by 2-methoxy-6-polyprenyl-1,4-benzoquinol methylase: Coq5 (127215980).
(7) 5-Methoxy-2-methyl-3-(all-trans-polyprenyl)benzene-1,4-diol => 2-Polyprenyl-3-methyl-6-methoxy-1,4-benzoquinone. Reaction R13456. No gene is listed for this step.
(8) 2-Polyprenyl-3-methyl-6-methoxy-1,4-benzoquinone <=> 2-Polyprenyl-3-methyl-5-hydroxy-6-methoxy-1,4-benzoquinone. 2-Polyprenyl-3-methyl-6-methoxy-1,4-benzoquinone + NADH + Oxygen <=> 2-Polyprenyl-3-methyl-5-hydroxy-6-methoxy-1,4-benzoquinone + NAD+ + H2O (R13408, EC 1.14.13.253). Catalysed by 3-demethoxyubiquinone 3-hydroxylase (NADH): Coq7 (127228238).
(9) 2-Polyprenyl-3-methyl-5-hydroxy-6-methoxy-1,4-benzoquinone <=> Ubiquinone. 2-Polyprenyl-3-methyl-5-hydroxy-6-methoxy-1,4-benzoquinone + S-Adenosyl-L-methionine <=> Ubiquinone + S-Adenosyl-L-homocysteine (R08781, EC 2.1.1.64). Catalysed by polyprenyldihydroxybenzoate methyltransferase / 3-demethylubiquinol 3-O-methyltransferase: Coq3.

Ascorbate biosynthesis, animals, glucose-1P => ascorbate (module M00129, complete in this genome)
(1) D-Glucose 1-phosphate <=> UDP-glucose. UTP + D-Glucose 1-phosphate <=> Diphosphate + UDP-glucose (R00289, EC 2.7.7.9). Catalysed by UTP--glucose-1-phosphate uridylyltransferase: Ugp2 (127233977).
(2) UDP-glucose <=> UDP-glucuronate. Reaction R00286 (Ugdh), as in step 1 of module M00014.
(3) UDP-glucuronate <=> beta-D-Glucuronoside. Reaction R01383 (127226587, 127226588, 127226589, 127226666, 127232295, 127232296, 127232297, 127232298, 127232302, 127232303), as in step 2 of module M00014.
(4) beta-D-Glucuronoside <=> D-Glucuronate. Reaction R01478 (Gusb, Kl), as in step 3 of module M00014.
(5) D-Glucuronate <=> L-Gulonate. Reaction R01481 (Akr1a1), as in step 4 of module M00014.
